Reactions with no subsystem in Lachnoclostridium phytofermentans ISDg (part 2 of 2)
Subsystem of KBase model GCF_000018685.1, a genome-scale metabolic model of Lachnoclostridium phytofermentans ISDg. It holds 228 reactions and 184 genes.

- 15-methyl-3-hydroxy-hexa-decanoyl-ACP => H2O + 15-methyl-trans-hexa-dec-2-enoyl-ACP in the cytosol. 15-methyl-3-hydroxy-hexa-decanoyl-ACP hydro-lyase (EC 4.2.1.0), no gene assigned.
- NADH + H+ + 15-methyl-trans-hexa-dec-2-enoyl-ACP => NAD + 15-methyl-hexa-decanoyl-ACP in the cytosol. 15-methyl-trans-hexa-dec-2-enoyl-ACP:NAD+ oxidoreductase (A-specific) (EC 1.3.1.0), no gene assigned.
- NADPH + H+ + 4-methyl-3-oxo-pentanoyl-ACP <=> NADP + 4-methyl-3-hydroxy-pentanoyl-ACP in the cytosol. 4-methyl-3-oxo-pentanoyl-ACP:NADP+ oxidoreductase (EC 1.1.1.0), encoded by CPHY_RS02835 and CPHY_RS18740 and CPHY_RS09045 and CPHY_RS18765.
- NADPH + H+ + 4-methyl-3-oxo-hexanoyl-ACP <=> NADP + 4-methyl-3-hydroxy-hexanoyl-ACP in the cytosol. 4-methyl-3-oxo-hexanoyl-ACP:NADP+ oxidoreductase (EC 1.1.1.0), encoded by CPHY_RS18740 and CPHY_RS02835 and CPHY_RS09045 and CPHY_RS18765.
- 4-methyl-3-hydroxy-hexanoyl-ACP => H2O + 4-methyl-trans-hex-2-enoyl-ACP in the cytosol. 4-methyl-3-hydroxy-hexanoyl-ACP hydro-lyase (EC 4.2.1.0), no gene assigned.
- NADH + H+ + 4-methyl-trans-hex-2-enoyl-ACP => NAD + 4-methyl-hexanoyl-ACP in the cytosol. 4-methyl-trans-hex-2-enoyl-ACP:NAD+ oxidoreductase (A-specific) (EC 1.3.1.0), no gene assigned.
- Malonyl-acyl-carrierprotein- + 4-methyl-hexanoyl-ACP => CO2 + ACP + 6-methyl-3-oxo-octanoyl-ACP in the cytosol. 4-methyl-hexanoyl-ACP:malonyl-[acyl-carrier-protein] C-acyltransferase (decarboxylating) (EC 2.3.1.0), encoded by CPHY_RS02840.
- NADPH + H+ + 6-methyl-3-oxo-octanoyl-ACP <=> NADP + 6-methyl-3-hydroxy-octanoyl-ACP in the cytosol. 6-methyl-3-oxo-octanoyl-ACP:NADP+ oxidoreductase (EC 1.1.1.0), encoded by CPHY_RS02835 and CPHY_RS18740 and CPHY_RS09045 and CPHY_RS18765.
- 6-methyl-3-hydroxy-octanoyl-ACP => H2O + 6-methyl-trans-oct-2-enoyl-ACP in the cytosol. 6-methyl-3-hydroxy-octanoyl-ACP hydro-lyase (EC 4.2.1.0), no gene assigned.
- NADH + H+ + 6-methyl-trans-oct-2-enoyl-ACP => NAD + 6-methyl-octanoyl-ACP in the cytosol. 6-methyl-trans-oct-2-enoyl-ACP:NAD+ oxidoreductase (A-specific) (EC 1.3.1.0), no gene assigned.
- Malonyl-acyl-carrierprotein- + 6-methyl-octanoyl-ACP => CO2 + ACP + 8-methyl-3-oxo-decanoyl-ACP in the cytosol. 6-methyl-octanoyl-ACP:malonyl-[acyl-carrier-protein] C-acyltransferase (decarboxylating) (EC 2.3.1.0), encoded by CPHY_RS02840.
- NADPH + H+ + 8-methyl-3-oxo-decanoyl-ACP <=> NADP + 8-methyl-3-hydroxy-decanoyl-ACP in the cytosol. 8-methyl-3-oxo-decanoyl-ACP:NADP+ oxidoreductase (EC 1.1.1.0), encoded by CPHY_RS18740 and CPHY_RS09045 and CPHY_RS18765 and CPHY_RS02835.
- 8-methyl-3-hydroxy-decanoyl-ACP => H2O + 8-methyl-trans-dec-2-enoyl-ACP in the cytosol. 8-methyl-3-hydroxy-decanoyl-ACP hydro-lyase (EC 4.2.1.0), no gene assigned.
- NADH + H+ + 8-methyl-trans-dec-2-enoyl-ACP => NAD + 8-methyl-decanoyl-ACP in the cytosol. 8-methyl-trans-dec-2-enoyl-ACP:NAD+ oxidoreductase (A-specific) (EC 1.3.1.0), no gene assigned.
- Malonyl-acyl-carrierprotein- + 8-methyl-decanoyl-ACP => CO2 + ACP + 10-methyl-3-oxo-dodecanoyl-ACP in the cytosol. 8-methyl-decanoyl-ACP:malonyl-[acyl-carrier-protein] C-acyltransferase (decarboxylating) (EC 2.3.1.0), encoded by CPHY_RS02840.
- NADPH + H+ + 10-methyl-3-oxo-dodecanoyl-ACP <=> NADP + 10-methyl-3-hydroxy-dodecanoyl-ACP in the cytosol. 10-methyl-3-oxo-dodecanoyl-ACP:NADP+ oxidoreductase (EC 1.1.1.0), encoded by CPHY_RS02835 and CPHY_RS18740 and CPHY_RS09045 and CPHY_RS18765.
- 10-methyl-3-hydroxy-dodecanoyl-ACP => H2O + 10-methyl-trans-dodec-2-enoyl-ACP in the cytosol. 10-methyl-3-hydroxy-dodecanoyl-ACP hydro-lyase (EC 4.2.1.0), no gene assigned.
- NADH + H+ + 10-methyl-trans-dodec-2-enoyl-ACP => NAD + 10-methyl-dodecanoyl-ACP in the cytosol. 10-methyl-trans-dodec-2-enoyl-ACP:NAD+ oxidoreductase (A-specific) (EC 1.3.1.0), no gene assigned.
- Malonyl-acyl-carrierprotein- + 10-methyl-dodecanoyl-ACP => CO2 + ACP + 12-methyl-3-oxo-tetra-decanoyl-ACP in the cytosol. 10-methyl-dodecanoyl-ACP:malonyl-[acyl-carrier-protein] C-acyltransferase (decarboxylating) (EC 2.3.1.0), encoded by CPHY_RS02840.
- NADPH + H+ + 12-methyl-3-oxo-tetra-decanoyl-ACP <=> NADP + 12-methyl-3-hydroxy-tetra-decanoyl-ACP in the cytosol. 12-methyl-3-oxo-tetra-decanoyl-ACP:NADP+ oxidoreductase (EC 1.1.1.0), encoded by CPHY_RS02835 and CPHY_RS18740 and CPHY_RS09045 and CPHY_RS18765.
- 12-methyl-3-hydroxy-tetra-decanoyl-ACP => H2O + 12-methyl-trans-tetra-dec-2-enoyl-ACP in the cytosol. 12-methyl-3-hydroxy-tetra-decanoyl-ACP hydro-lyase (EC 4.2.1.0), no gene assigned.
- NADH + H+ + 12-methyl-trans-tetra-dec-2-enoyl-ACP => NAD + 12-methyl-tetra-decanoyl-ACP in the cytosol. 12-methyl-trans-tetra-dec-2-enoyl-ACP:NAD+ oxidoreductase (A-specific) (EC 1.3.1.0), no gene assigned.
- Malonyl-acyl-carrierprotein- + 12-methyl-tetra-decanoyl-ACP => CO2 + ACP + 14-methyl-3-oxo-hexa-decanoyl-ACP in the cytosol. 12-methyl-tetra-decanoyl-ACP:malonyl-[acyl-carrier-protein] C-acyltransferase (decarboxylating) (EC 2.3.1.0), encoded by CPHY_RS02840.
- NADPH + H+ + 14-methyl-3-oxo-hexa-decanoyl-ACP <=> NADP + 14-methyl-3-hydroxy-hexa-decanoyl-ACP in the cytosol. 14-methyl-3-oxo-hexa-decanoyl-ACP:NADP+ oxidoreductase (EC 1.1.1.0), encoded by CPHY_RS02835 and CPHY_RS18740 and CPHY_RS09045 and CPHY_RS18765.
- 14-methyl-3-hydroxy-hexa-decanoyl-ACP => H2O + 14-methyl-trans-hexa-dec-2-enoyl-ACP in the cytosol. 14-methyl-3-hydroxy-hexa-decanoyl-ACP hydro-lyase (EC 4.2.1.0), no gene assigned.
- NADH + H+ + 14-methyl-trans-hexa-dec-2-enoyl-ACP => NAD + 14-methyl-hexa-decanoyl-ACP in the cytosol. 14-methyl-trans-hexa-dec-2-enoyl-ACP:NAD+ oxidoreductase (A-specific) (EC 1.3.1.0), no gene assigned.
- => DNA replication in the cytosol. DNA replication, encoded by CPHY_RS01790 and CPHY_RS01585 and CPHY_RS07070 and CPHY_RS00285 and CPHY_RS20240 and CPHY_RS00015 and CPHY_RS13330 and CPHY_RS18070 and CPHY_RS14045 and CPHY_RS13325 and CPHY_RS15465 and CPHY_RS12615 and CPHY_RS10150 and CPHY_RS12865 and CPHY_RS00010 and CPHY_RS15145 and CPHY_RS01590 and CPHY_RS00765 and CPHY_RS18260 and CPHY_RS00035 and CPHY_RS13520 and CPHY_RS19535 and CPHY_RS00030.
- H2O + gly-asp-L <=> Glycine + L-Aspartate in the cytosol. aminopeptidase (EC 3.4.13.18), encoded by (CPHY_RS18890 and CPHY_RS17845) or CPHY_RS11285 or CPHY_RS13055 or CPHY_RS14420.
- H2O + Gly-Phe <=> Glycine + L-Phenylalanine in the cytosol. Gly-Phe aminopeptidase (EC 3.4.11.2), encoded by (CPHY_RS18890 and CPHY_RS17845) or CPHY_RS11285 or CPHY_RS13055 or CPHY_RS14420.
- H2O + L-alanylglycine <=> Glycine + L-Alanine in the cytosol. aminopeptidase (EC 3.4.13.18), encoded by (CPHY_RS18890 and CPHY_RS17845) or CPHY_RS11285 or CPHY_RS13055 or CPHY_RS14420.
- H2O + Gly-Tyr <=> Glycine + L-Tyrosine in the cytosol. Gly-Try aminopeptidase (EC 3.4.11.2), encoded by (CPHY_RS18890 and CPHY_RS17845) or CPHY_RS11285 or CPHY_RS13055 or CPHY_RS14420.
- H2O + Gly-Gln <=> Glycine + L-Glutamine in the cytosol. aminopeptidase (EC 3.4.13.18), encoded by (CPHY_RS18890 and CPHY_RS17845) or CPHY_RS11285 or CPHY_RS13055 or CPHY_RS14420.
- H2O + Gly-Cys <=> Glycine + L-Cysteine in the cytosol. Gly-Cys aminopeptidase (EC 3.4.11.2), encoded by (CPHY_RS18890 and CPHY_RS17845) or CPHY_RS11285 or CPHY_RS13055 or CPHY_RS14420.
- H2O + gly-glu-L <=> L-Glutamate + Glycine in the cytosol. methionyl aminopeptidase, encoded by (CPHY_RS18890 and CPHY_RS17845) or CPHY_RS11285 or CPHY_RS13055 or CPHY_RS14420.
- ATP + L-Glutamate + 10-Formyltetrahydrofolate => ADP + Phosphate + H+ + 10-Formyl-THF-L-glutamate in the cytosol. 10-Formyltetrahydrofolate:L-glutamate ligase (ADP-forming) (EC 6.3.2.12, 6.3.2.17), encoded by CPHY_RS14260. KEGG R01654.
- H2O + ala-L-glu-L <=> L-Glutamate + L-Alanine in the cytosol. methionyl aminopeptidase, encoded by (CPHY_RS18890 and CPHY_RS17845) or CPHY_RS11285 or CPHY_RS13055 or CPHY_RS14420.
- 2-Oxoglutarate + 4-Hydroxy-L-glutamate <=> L-Glutamate + 4-Hydroxy-2-oxoglutarate in the cytosol. 4-Hydroxy-L-glutamate:2-oxoglutarate aminotransferase (EC 2.6.1.23), encoded by CPHY_RS11520 and CPHY_RS06490 and CPHY_RS00870 and CPHY_RS18305. KEGG R03266.
- H2O + ala-L-Thr-L <=> L-Alanine + L-Threonine in the cytosol. methionyl aminopeptidase, encoded by (CPHY_RS18890 and CPHY_RS17845) or CPHY_RS11285 or CPHY_RS13055 or CPHY_RS14420.
- H2O + Ala-Gln <=> L-Alanine + L-Glutamine in the cytosol. aminopeptidase (EC 3.4.13.18), encoded by (CPHY_RS18890 and CPHY_RS17845) or CPHY_RS11285 or CPHY_RS13055 or CPHY_RS14420.
- H2O + ala-L-asp-L <=> L-Alanine + L-Aspartate in the cytosol. aminopeptidase (EC 3.4.13.18), encoded by (CPHY_RS18890 and CPHY_RS17845) or CPHY_RS11285 or CPHY_RS13055 or CPHY_RS14420.
- H2O + Ala-His <=> L-Alanine + L-Histidine in the cytosol. aminopeptidase (EC 3.4.13.18), encoded by (CPHY_RS18890 and CPHY_RS17845) or CPHY_RS11285 or CPHY_RS13055 or CPHY_RS14420.
- H2O + H+ + met-L-ala-L <=> L-Alanine + L-Methionine in the cytosol. methionyl aminopeptidase, encoded by (CPHY_RS18890 and CPHY_RS17845) or CPHY_RS11285 or CPHY_RS13055 or CPHY_RS14420.
- H2O + Gly-Met <=> Glycine + L-Methionine in the cytosol. aminopeptidase (EC 3.4.13.18), encoded by (CPHY_RS18890 and CPHY_RS17845) or CPHY_RS11285 or CPHY_RS13055 or CPHY_RS14420.
- H2O + Gly-Leu <=> Glycine + L-Leucine in the cytosol. Gly-Leu aminopeptidase (EC 3.4.11.2), encoded by (CPHY_RS18890 and CPHY_RS17845) or CPHY_RS11285 or CPHY_RS13055 or CPHY_RS14420.
- H2O + gly-asn-L <=> Glycine + L-Asparagine in the cytosol. methionyl aminopeptidase, encoded by (CPHY_RS18890 and CPHY_RS17845) or CPHY_RS11285 or CPHY_RS13055 or CPHY_RS14420.
- UDP-glucose + 1,2-Dianteisopentadecanoyl-sn-glycerol <=> UDP + Monoglucosyl-1,2 dianteisopentadecanoylglycerol in the cytosol. anteisopentadecanoyl-UDP-glucosyltransferase (monoglucosyl), encoded by CPHY_RS09790.
- UDP-glucose + Monoglucosyl-1,2 dianteisopentadecanoylglycerol <=> UDP + Diglucosyl-1,2 dianteisopentadecanoylglycerol in the cytosol. anteisopentadecanoyl-UDP-glucosyltransferase (diglucosyl), encoded by CPHY_RS09790.
- 24 CDPglycerol + Diglucosyl-1,2 dianteisopentadecanoylglycerol <=> 24 CMP + 24 H+ + Anteisopentadecanoyllipoteichoic acid (n=24), linked, unsubstituted in the cytosol. anteisopentadecanoyl-lipoteichoic acid synthesis (n=24), linked, unsubstituted (EC 2.7.8.12), encoded by CPHY_RS01615 and CPHY_RS12075.
- Malonyl-acyl-carrierprotein- + 4-methyl-pentanoyl-ACP => CO2 + ACP + 6-methyl-3-oxo-heptanoyl-ACP in the cytosol. 4-methyl-pentanoyl-ACP:malonyl-[acyl-carrier-protein] C-acyltransferase (decarboxylating) (EC 2.3.1.0), encoded by CPHY_RS02840.
- NADPH + H+ + 6-methyl-3-oxo-heptanoyl-ACP <=> NADP + 6-methyl-3-hydroxy-heptanoyl-ACP in the cytosol. 6-methyl-3-oxo-heptanoyl-ACP:NADP+ oxidoreductase (EC 1.1.1.0), encoded by CPHY_RS02835 and CPHY_RS18740 and CPHY_RS09045 and CPHY_RS18765.
- NAD + TTP <=> NADP + H+ + dTDP in the cytosol. NAD kinase (dTTP) (EC 2.7.1.23), encoded by CPHY_RS12950.
- H2O + gly-pro-L => Glycine + L-Proline in the cytosol. methionyl aminopeptidase, encoded by (CPHY_RS18890 and CPHY_RS17845) or CPHY_RS11285 or CPHY_RS13055 or CPHY_RS14420.
- Malonyl-acyl-carrierprotein- + 6-methyl-heptanoyl-ACP => CO2 + ACP + 8-methyl-3-oxo-nonanoyl-ACP in the cytosol. 6-methyl-heptanoyl-ACP:malonyl-[acyl-carrier-protein] C-acyltransferase (decarboxylating) (EC 2.3.1.0), encoded by CPHY_RS02840.
- NADPH + H+ + 8-methyl-3-oxo-nonanoyl-ACP <=> NADP + 8-methyl-3-hydroxy-nonanoyl-ACP in the cytosol. 8-methyl-3-oxo-nonanoyl-ACP:NADP+ oxidoreductase (EC 1.1.1.0), encoded by CPHY_RS18740 and CPHY_RS09045 and CPHY_RS18765 and CPHY_RS02835.
- CO2 + Acetyl-CoA + H+ + Reducedferredoxin <=> CoA + Pyruvate + Oxidizedferredoxin in the cytosol. pyruvate ferredoxin oxidoreductase (EC 1.2.7.1), encoded by CPHY_RS18445 and CPHY_RS03260.
- TPP + ALCTT <=> Pyruvate + 2-Hydroxyethyl-ThPP in the cytosol. 2-Acetolactate pyruvate-lyase (carboxylating) (EC 2.2.1.6), encoded by CPHY_RS15660 and CPHY_RS17340 and CPHY_RS11205. KEGG R03050.
- 2-Oxobutyrate + 2-Hydroxyethyl-ThPP <=> TPP + 2-Aceto-2-hydroxybutanoate in the cytosol. (S)-2-Aceto-2-hydroxybutanoate pyruvate-lyase (carboxylating) (EC 2.2.1.6), encoded by CPHY_RS15660 and CPHY_RS17340 and CPHY_RS11205. KEGG R04673.
- ATP + H2CO3 + AIR => ADP + Phosphate + H+ + 5'-Phosphoribosyl-4-carboxy-5-aminoimidazole in the cytosol. NCAIR synthetase and NCAIR mutase, encoded by CPHY_RS18010.
- Acetyl-CoA + Carboxybiotin-carboxyl-carrier protein => Malonyl-CoA + Holo-[carboxylase] in the cytosol. Acetyl-CoA:carbon-dioxide ligase (ADP-forming) (EC 6.4.1.2), encoded by CPHY_RS02865 and CPHY_RS12585. KEGG R04386.
- H+ + dATP + GMP <=> GDP + dADP in the cytosol. guanylate kinase (GMP:dATP), encoded by CPHY_RS20250.
- H2O + Brachiose => 2 D-Glucose in the cytosol. Isomaltose 6-alpha-D-glucanohydrolase (EC 3.2.1.10), encoded by CPHY_RS10000.
- D-Glucose <=> D-Fructose in the cytosol. D-glucose aldose-ketose-isomerase (EC 5.3.1.5), encoded by CPHY_RS06405. KEGG R00307.
- ATP + D-Fructose <=> ADP + H+ + D-fructose-6-phosphate in the cytosol. ATP:D-fructose 6-phosphotransferase (EC 2.7.1.1, 2.7.1.4), encoded by CPHY_RS08205. KEGG R00760.
- D-mannose-6-phosphate <=> D-fructose-6-phosphate in the cytosol. D-mannose-6-phosphate aldose-ketose-isomerase (EC 5.3.1.8), encoded by CPHY_RS17490 and CPHY_RS11160 and CPHY_RS03535 and CPHY_RS08620. KEGG R00772.
- D-glucose-6-phosphate <=> D-fructose-6-phosphate in the cytosol. D-glucose-6-phosphate aldose-ketose-isomerase (EC 5.3.1.9), encoded by CPHY_RS02330. KEGG R00771.
- H2O + alpha-Methyl-D-glucoside <=> D-Glucose + Methanol in the cytosol. beta-glucosidase (methyl-alpha-D-glucoside) (EC 3.2.1.21), encoded by CPHY_RS03755 and CPHY_RS08300 and CPHY_RS10015 and CPHY_RS17240.
- H2O + beta-Methylglucoside <=> D-Glucose + Methanol in the cytosol. beta-glucosidase (EC 3.2.1.21), encoded by CPHY_RS03755 and CPHY_RS08300 and CPHY_RS10015 and CPHY_RS17240.
- => RNA transcription in the cytosol. RNA transcription, encoded by CPHY_RS14325 and CPHY_RS19095 and CPHY_RS12620 and CPHY_RS19100 and CPHY_RS18865 and CPHY_RS00920 and CPHY_RS12420 and CPHY_RS10650 and CPHY_RS19805 and CPHY_RS20415 and CPHY_RS01280 and CPHY_RS18255.
- UDP-glucose + 1,2-Diisotetradecanoyl-sn-glycerol <=> UDP + Monoglucosyl-1,2 diisotetradecanoylglycerol in the cytosol. isotetradecanoyl-UDP-glucosyltransferase (monoglucosyl), encoded by CPHY_RS09790.
- UDP-glucose + Monoglucosyl-1,2 diisotetradecanoylglycerol <=> UDP + Diglucosyl-1,2 diisotetradecanoylglycerol in the cytosol. isotetradecanoyl-UDP-glucosyltransferase (diglucosyl), encoded by CPHY_RS09790.
- 24 CDPglycerol + Diglucosyl-1,2 diisotetradecanoylglycerol <=> 24 CMP + 24 H+ + Isotetradecanoyllipoteichoic acid (n=24), linked, unsubstituted in the cytosol. isotetradecanoyl-lipoteichoic acid synthesis (n=24), linked, unsubstituted (EC 2.7.8.12), encoded by CPHY_RS01615 and CPHY_RS12075.
- 2 H2O + Arabinan => 3 L-Arabinose in the cytosol. alpha-N-arabinofuranosidase (EC 3.2.1.55), encoded by CPHY_RS06155.
- H2O + NAD + Aminoacetaldehyde => NADH + Glycine + 2 H+ in the cytosol. aldehyde dehydrogenase (aminoacetaldehyde, NAD), encoded by CPHY_RS15765.
- H2O + Ala-Leu => L-Alanine + L-Leucine in the cytosol. aminopeptidase (EC 3.4.13.18), encoded by (CPHY_RS18890 and CPHY_RS17845) or CPHY_RS11285 or CPHY_RS13055 or CPHY_RS14420.
- => Protein biosynthesis in the cytosol. Protein biosynthesis, encoded by CPHY_RS18970 and CPHY_RS19830 and CPHY_RS19000 and CPHY_RS19455 and CPHY_RS18435 and CPHY_RS18910 and CPHY_RS02485 and CPHY_RS18960 and CPHY_RS03440 and CPHY_RS18985 and CPHY_RS18965 and CPHY_RS11980 and CPHY_RS18055 and CPHY_RS18940 and CPHY_RS14275 and CPHY_RS13835 and CPHY_RS05075 and CPHY_RS18925 and CPHY_RS13150 and CPHY_RS19115 and CPHY_RS04985 and CPHY_RS07990 and CPHY_RS00800 and CPHY_RS03010 and CPHY_RS18905 and CPHY_RS06000 and CPHY_RS13160 and CPHY_RS12410 and CPHY_RS04075 and CPHY_RS18980 and CPHY_RS18950 and CPHY_RS13300 and CPHY_RS17215 and CPHY_RS13500 and CPHY_RS18860 and CPHY_RS18945 and CPHY_RS16480 and CPHY_RS12855 and CPHY_RS13495 and CPHY_RS19540 and CPHY_RS06955 and CPHY_RS18990 and CPHY_RS19125 and CPHY_RS13755 and CPHY_RS02605 and CPHY_RS19120 and CPHY_RS13275 and CPHY_RS18880 and CPHY_RS12435 and CPHY_RS18920 and CPHY_RS18935 and CPHY_RS04010 and CPHY_RS03450 and CPHY_RS14975 and CPHY_RS00185 and CPHY_RS03445 and CPHY_RS18040 and CPHY_RS19005 and CPHY_RS18810 and CPHY_RS18805 and CPHY_RS18875 and CPHY_RS18975 and CPHY_RS02290 and CPHY_RS20420 and CPHY_RS03015 and CPHY_RS01295 and CPHY_RS18035 and CPHY_RS01215 and CPHY_RS02480 and CPHY_RS18870 and CPHY_RS18955 and CPHY_RS03435 and CPHY_RS01290 and CPHY_RS18995 and CPHY_RS19530 and CPHY_RS05340 and CPHY_RS05880 and CPHY_RS18930 and CPHY_RS18915 and CPHY_RS00565 and CPHY_RS06685.
- UDP-glucose + 1,2-Diacyl-sn-glycerol dioctadecanoyl <=> UDP + Monoglucosyl-1,2 distearoylglycerol in the cytosol. stearoyl-UDP-glucosyltransferase (monoglucosyl), encoded by CPHY_RS09790.
- UDP-glucose + Monoglucosyl-1,2 distearoylglycerol <=> UDP + Diglucosyl-1,2 distearoylglycerol in the cytosol. stearoyl-UDP-glucosyltransferase (diglucosyl), encoded by CPHY_RS09790.
- 24 CDPglycerol + Diglucosyl-1,2 distearoylglycerol <=> 24 CMP + 24 H+ + Stearoyllipoteichoic acid (n=24), linked, unsubstituted in the cytosol. stearoyl-lipoteichoic acid synthesis (n=24), linked, unsubstituted (EC 2.7.8.12), encoded by CPHY_RS01615 and CPHY_RS12075.
- 24 UDP-N-acetylglucosamine + Stearoyllipoteichoic acid (n=24), linked, unsubstituted => 24 UDP + Stearoyllipoteichoic acid (n=24), linked, N-acetyl-D-glucosamine in the cytosol. stearoyl-lipoteichoic acid synthesis (n=24), linked, N-acetylglucosamine substituted (EC 2.7.8.-), no gene assigned.
- 24 ATP + 24 D-Alanine + Stearoyllipoteichoic acid (n=24), linked, unsubstituted => 24 PPi + 24 AMP + 48 H+ + Stearoyllipoteichoic acid (n=24), linked, D-alanine substituted in the cytosol. stearoyl-lipoteichoic acid synthesis (n=24), unlinked, D-alanine substituted, no gene assigned.
- 24 UDP-glucose + Stearoyllipoteichoic acid (n=24), linked, unsubstituted => 24 UDP + Stearoyllipoteichoic acid (n=24), linked, glucose substituted in the cytosol. stearoyl-lipoteichoic acid synthesis (n=24), linked, glucose substituted (EC 2.4.1.52), no gene assigned.
- Malonyl-acyl-carrierprotein- + 12-methyl-tridecanoyl-ACP => CO2 + ACP + 14-methyl-3-oxo-pentadecanoyl-ACP in the cytosol. 12-methyl-tridecanoyl-ACP:malonyl-[acyl-carrier-protein] C-acyltransferase (decarboxylating) (EC 2.3.1.0), encoded by CPHY_RS02840.
- NADPH + H+ + 14-methyl-3-oxo-pentadecanoyl-ACP <=> NADP + 14-methyl-3-hydroxy-pentadecanoyl-ACP in the cytosol. 14-methyl-3-oxo-pentadecanoyl-ACP:NADP+ oxidoreductase (EC 1.1.1.0), encoded by CPHY_RS18740 and CPHY_RS09045 and CPHY_RS18765 and CPHY_RS02835.
- 5 H2O + Dextrin => 6 D-Glucose in the cytosol. Maltodextrin glucosidase (dextrin), encoded by CPHY_RS10000.
- ALCTT <=> 2-Oxo-3-hydroxyisovalerate in the cytosol. 2-Acetolactate methylmutase (EC 5.4.99.3), encoded by CPHY_RS15655. KEGG R03052.
- hexadecanoyl-acp + Malonyl-acyl-carrierprotein- => CO2 + ACP + 3-Oxooctodecanoyl-ACP in the cytosol. 3-Oxooctodecanoyl-ACP:malonyl-[acyl-carrier-protein] C-acyltransferase (decarboxylating) (EC 2.3.1.0), encoded by CPHY_RS02840.
- NADPH + H+ + 3-Oxooctodecanoyl-ACP <=> NADP + 3-Hydroxyoctodecanoyl-ACP in the cytosol. 3-Hydroxyoctodecanoyl-ACP:NADP+ oxidoreductase (EC 1.1.1.0), encoded by CPHY_RS02835 and CPHY_RS18740 and CPHY_RS09045 and CPHY_RS18765.
- H2O + 5-Hydroxyisourate => CO2 + H+ + (R)-Allantoin in the cytosol. rxn04132, no gene assigned. KEGG R06063.
- H+ + Glycerol-3-phosphate + Palmitoyl-CoA => CoA + 1-hexadecanoyl-sn-glycerol 3-phosphate in the cytosol. glycerol-3-phosphate: acyl-coa acyltransferase (16:0) (EC 2.3.1.15), encoded by CPHY_RS12340 and CPHY_RS09795 and CPHY_RS12635.
- Palmitoyl-CoA + 1-hexadecanoyl-sn-glycerol 3-phosphate => CoA + 1,2-dihexadecanoyl-sn-glycerol 3-phosphate in the cytosol. palmitoyl-1-acylglycerol-3-phosphate O-acyltransferase (EC 2.3.1.51), encoded by CPHY_RS01275 and CPHY_RS19605 and CPHY_RS10040.
- UDP-glucose + 1,2-Diisohexadecanoyl-sn-glycerol <=> UDP + Monoglucosyl-1,2 diisohexadecanoylglycerol in the cytosol. isohexadecanoyl-UDP-glucosyltransferase (monoglucosyl), encoded by CPHY_RS09790.
- UDP-glucose + Monoglucosyl-1,2 diisohexadecanoylglycerol <=> UDP + Diglucosyl-1,2 diisohexadecanoylglycerol in the cytosol. isohexadecanoyl-UDP-glucosyltransferase (diglucosyl), encoded by CPHY_RS09790.
- 24 CDPglycerol + Diglucosyl-1,2 diisohexadecanoylglycerol <=> 24 CMP + 24 H+ + Isohexadecanoyllipoteichoic acid (n=24), linked, unsubstituted in the cytosol. isohexadecanoyl-lipoteichoic acid synthesis (n=24), linked, unsubstituted (EC 2.7.8.12), encoded by CPHY_RS01615 and CPHY_RS12075.
- UDP-glucose + 1,2-Diacyl-sn-glycerol dihexadecanoyl <=> UDP + Monoglucosyl-1,2 dipalmitoylglycerol in the cytosol. palmitoyl-UDP-glucosyltransferase (monoglucosyl), encoded by CPHY_RS09790.
- UDP-glucose + Monoglucosyl-1,2 dipalmitoylglycerol <=> UDP + Diglucosyl-1,2 dipalmitoylglycerol in the cytosol. palmitoyl-UDP-glucosyltransferase (diglucosyl), encoded by CPHY_RS09790.
- 24 CDPglycerol + Diglucosyl-1,2 dipalmitoylglycerol <=> 24 CMP + 24 H+ + Palmitoyllipoteichoic acid (n=24), linked, unsubstituted in the cytosol. palmitoyl-lipoteichoic acid synthesis (n=24), linked, unsubstituted (EC 2.7.8.12), encoded by CPHY_RS01615 and CPHY_RS12075.
- NAD + Dihydrolipoamide <=> NADH + H+ + Lipoamide in the cytosol. Dihydrolipoamide:NAD+ oxidoreductase (EC 1.8.1.4), encoded by CPHY_RS08030. KEGG R01698.
- Phosphate + Glycogen <=> Glucose-1-phosphate + glycogen(n-1) in the cytosol. 1,4-alpha-glucan-branching enzyme, encoded by CPHY_RS12135.
- 45 CDPglycerol + N-Acetyl-beta-D-mannosaminyl-1,4-N-acetyl-D- glucosaminyldiphosphoundecaprenol <=> 45 CMP + 45 H+ + Prenol-45n teichoic acid in the cytosol. CDP-glycerol:poly(glycerophosphate) glycerophosphotransferase (EC 2.7.8.12), encoded by CPHY_RS01595 and CPHY_RS01615 and CPHY_RS12075.
- 45 UDP-glucose + Prenol-45n teichoic acid => 45 UDP + Prenol-45n teichoic acid-glucose substituted in the cytosol. Poly(glycerol-phosphate) alpha-glucosyltransferase (EC 2.4.1.52), no gene assigned.
- 45 ATP + 45 D-Alanine + Prenol-45n teichoic acid => 45 PPi + 45 AMP + 90 H+ + Prenol-45n teichoic acid-alanine substituted in the cytosol. D-alanine-poly(phosphoribitol) ligase (EC 6.1.1.13), no gene assigned.
- H2O + 5-Hydroxyisourate => CO2 + H+ + Allantoin in the cytosol. rxn04133, no gene assigned. KEGG R06064.
- UDP-glucose + 1,2-Diisopentadecanoyl-sn-glycerol <=> UDP + Monoglucosyl-1,2 diisopentadecanoylglycerol in the cytosol. isopentadecanoyl-UDP-glucosyltransferase (monoglucosyl), encoded by CPHY_RS09790.
- UDP-glucose + Monoglucosyl-1,2 diisopentadecanoylglycerol <=> UDP + Diglucosyl-1,2 diisopentadecanoylglycerol in the cytosol. isopentadecanoyl-UDP-glucosyltransferase (diglucosyl), encoded by CPHY_RS09790.
- 24 CDPglycerol + Diglucosyl-1,2 diisopentadecanoylglycerol <=> 24 CMP + 24 H+ + Isopentadecanoyllipoteichoic acid (n=24), linked, unsubstituted in the cytosol. isopentadecanoyl-lipoteichoic acid synthesis (n=24), linked, unsubstituted (EC 2.7.8.12), encoded by CPHY_RS01615 and CPHY_RS12075.
- Malonyl-acyl-carrierprotein- + 8-methyl-nonanoyl-ACP => CO2 + ACP + 10-methyl-3-oxo-undecanoyl-ACP in the cytosol. 8-methyl-nonanoyl-ACP:malonyl-[acyl-carrier-protein] C-acyltransferase (decarboxylating) (EC 2.3.1.0), encoded by CPHY_RS02840.
- NADPH + H+ + 10-methyl-3-oxo-undecanoyl-ACP <=> NADP + 10-methyl-3-hydroxy-undecanoyl-ACP in the cytosol. 10-methyl-3-oxo-undecanoyl-ACP:NADP+ oxidoreductase (EC 1.1.1.0), encoded by CPHY_RS18740 and CPHY_RS09045 and CPHY_RS18765 and CPHY_RS02835.
- UDP-glucose + 1,2-Diacyl-sn-glycerol ditetradecanoyl <=> UDP + Monoglucosyl-1,2 dimyristoylglycerol in the cytosol. myristoyl-UDP-glucosyltransferase (monoglucosyl), encoded by CPHY_RS09790.
- UDP-glucose + Monoglucosyl-1,2 dimyristoylglycerol <=> UDP + Diglucosyl-1,2 dimyristoylglycerol in the cytosol. myristoyl-UDP-glucosyltransferase (diglucosyl), encoded by CPHY_RS09790.
- 24 CDPglycerol + Diglucosyl-1,2 dimyristoylglycerol <=> 24 CMP + 24 H+ + Myristoyllipoteichoic acid (n=24), linked, unsubstituted in the cytosol. myristoyl-lipoteichoic acid synthesis (n=24), linked, unsubstituted (EC 2.7.8.12), encoded by CPHY_RS01615 and CPHY_RS12075.
- H2O2 + trdrd => 2 H2O + trdox in the cytosol. hydrogen peroxide reductase (thioredoxin) (EC 1.11.1.-), encoded by CPHY_RS11510 and CPHY_RS20270 and CPHY_RS03960.
- NADP + Protein dithiol <=> NADPH + H+ + Protein disulfide in the cytosol. protein-dithiol:NADP+ oxidoreductase (EC 1.8.1.8), encoded by CPHY_RS08290. KEGG R03914.
- H2O + Cystathionine => NH3 + Pyruvate + Homocysteine in the cytosol. Cystathionine L-homocysteine-lyase (deaminating) (EC 4.4.1.8), encoded by CPHY_RS02515. KEGG R01285.
- Malonyl-acyl-carrierprotein- + 10-methyl-undecanoyl-ACP => CO2 + ACP + 12-methyl-3-oxo-tridecanoyl-ACP in the cytosol. 10-methyl-undecanoyl-ACP:malonyl-[acyl-carrier-protein] C-acyltransferase (decarboxylating) (EC 2.3.1.0), encoded by CPHY_RS02840.
- NADPH + H+ + 12-methyl-3-oxo-tridecanoyl-ACP <=> NADP + 12-methyl-3-hydroxy-tridecanoyl-ACP in the cytosol. 12-methyl-3-oxo-tridecanoyl-ACP:NADP+ oxidoreductase (EC 1.1.1.0), encoded by CPHY_RS18740 and CPHY_RS02835 and CPHY_RS09045 and CPHY_RS18765.
- O2 + 2 2-Octaprenylphenol => 2 2-Octaprenyl-6-hydroxyphenol in the cytosol. 2-octaprenylphenol hydroxylase, no gene assigned.
- H2O + Adenosine 3-5-bisphosphate => Phosphate + AMP in the cytosol. Adenosine 3',5'-bisphosphate 3'-phosphohydrolase (EC 3.1.3.7), no gene assigned. KEGG R00188.
- Isopentenyldiphosphate + all-trans-Heptaprenyl diphosphate => PPi + H+ + Farnesylfarnesylgeraniol in the cytosol. rxn12008 (EC 2.5.1.-), no gene assigned. KEGG R05611.
- H+ + 5-Methylthioadenosine + L-Homoserine => H2O + S-Adenosyl-L-methionine in the cytosol. S-Adenosyl-L-methionine hydrolase (EC 3.3.1.2), no gene assigned. KEGG R00175.
- 6 H+ + Sulfite + 3 Reducedferredoxin => 3 H2O + H2S + 3 Oxidizedferredoxin in the cytosol. sulphite reductase (EC 1.8.7.1), no gene assigned.
- 2-Oxoglutarate + H+ + Isochorismate => CO2 + Pyruvate + SHCHC in the cytosol. menaquinone biosynthesis protein-related (EC 2.5.1.64, 4.1.1.71, 4.1.3.-), no gene assigned.
- H2O + 30 UDP-glucose + 30 UDP-N-acetyl-D-galactosamine => 30 UDP + 30 H+ + 30 UMP + tcam in the cytosol. TECA4S, no gene assigned.
- NAD + 4-Hydroxy-benzylalcohol => NADH + H+ + p-Hydroxybenzaldehyde in the cytosol. 4-hydroxy-benzyl-alcohol dehydrogenase, no gene assigned.
- O2 + 2-Octaprenyl-6-methoxyphenol => H2O + 2-Octaprenyl-6-methoxy-1,4-benzoquinone in the cytosol. 2-octaprenyl-6-methoxyphenol hydroxylase, no gene assigned.